One subsystem of SRR9206088.asm1 (Gibbons-Lab/2021_microbiome_course_data), a genome-scale metabolic model of an organism or community that the file does not name: 4 reactions and 3 genes.
The model file names no subsystems; reactions are grouped by the subsystem or pathway that their identifiers have in BiGG, VMH, KEGG or MetaCyc, so a group may be only a fragment of its pathway.

1. Geranylgeranyltranstransferase, EC 2.5.1.81
   Geranylgeranyl diphosphate + Isopentenyl diphosphate => All trans Pentaprenyl diphosphate + Diphosphate  (cytosol)
   Genes: k141_22_117 or k141_55_306

2. Trans pentaprenyltranstransferase, EC 2.5.1.-
   Isopentenyl diphosphate + All trans Pentaprenyl diphosphate => All trans Hexaprenyl diphosphate + Diphosphate  (cytosol)
   Genes: k141_55_306

3. MECDPDH4E
   2-C-methyl-D-erythritol 2,4-cyclodiphosphate + Reduced ferredoxin + H+ <=> Oxidized ferredoxin + 1-hydroxy-2-methyl-2-(E)-butenyl 4-diphosphate + H2O  (cytosol)
   Genes: k141_22_126

4. 2C-methyl-D-erythritol 2,4 cyclodiphosphate dehydratase
   2-C-methyl-D-erythritol 2,4-cyclodiphosphate + Nicotinamide adenine dinucleotide phosphate - reduced => 1-hydroxy-2-methyl-2-(E)-butenyl 4-diphosphate + H2O + Nicotinamide adenine dinucleotide phosphate  (cytosol)
   Genes: k141_22_126

Genes: k141_22_117, k141_55_306, k141_22_126

Subsystem: Terpenoid backbone biosynthesis